Alcanivorax-pacificus (paromita98/RECONSTRUCTION-OF-GENOME-SCALE-METABOLIC-MODEL), a genome-scale metabolic model of Isoalcanivorax pacificus: subsystems with one or two reactions (part 1 of 4)

cyanuric acid degradation II
1. Urea-1-carboxylate amidohydrolase, EC 3.5.1.54
   H2O + 3 H+ + Allophanate -> 2 CO2 + 2 NH3  (cytosol)
   Genes: NZ_CP004387_1_2765040_2763331 or NZ_CP004387_1_578790_580481

cyanuric acid degradation I
1. Urea-1-carboxylate amidohydrolase, EC 3.5.1.54
   H2O + 3 H+ + Allophanate -> 2 CO2 + 2 NH3  (cytosol)
   Genes: NZ_CP004387_1_2765040_2763331 or NZ_CP004387_1_578790_580481

glycolate and glyoxylate degradation I
1. glyoxylate carboxy-lyase (dimerizing; tartronate-semialdehyde-forming), EC 4.1.1.47
   H+ + 2 Glyoxalate -> CO2 + Tartronate semialdehyde  (cytosol)
   Genes: NZ_CP004387_1_705467_707161

alkylnitronates degradation
1. 2-Nitropropane:oxygen 2-oxidoreductase, EC 1.13.12.16, 1.13.11.32
   O2 + 2 2-Nitropropane -> 2 H+ + 2 Nitrite + 2 Acetone  (cytosol)
   Genes: NZ_CP004387_1_1310578_1311519 or NZ_CP004387_1_3355277_3354309
2. Nitrite reductase (NAD(P)H), EC 1.7.1.4, 1.6.6.4
   5 H+ + Nitrite + 3 NADPH -> 2 H2O + NH3 + 3 NADP  (cytosol)
   Genes: NZ_CP004387_1_1954567_1957110

BACTERIOFERRITIN-PWY
1. Fe(II):oxygen oxidoreductase, EC 1.16.3.1
   4 H+ + O2 + 4 Fe2+ -> 2 H2O + 4 fe3  (cytosol)
   Genes: NZ_CP004387_1_1545229_1545690

arsenite oxidation I (respiratory)
1. Ferrocytochrome-c:oxygen oxidoreductase, EC 1.9.3.1
   4 H+ + O2 + 4 Cytochrome c2+ -> 2 H2O + 4 Cytochrome c3+  (cytosol)
   Genes: (NZ_CP004387_1_3044292_3045878 or NZ_CP004387_1_3335259_3333538 or NZ_CP004387_1_4096018_4098015 or NZ_CP004387_1_520899_519472) and NZ_CP004387_1_3046533_3047348

arsenite to oxygen electron transfer (via azurin)
1. Ferrocytochrome-c:oxygen oxidoreductase, EC 1.9.3.1
   4 H+ + O2 + 4 Cytochrome c2+ -> 2 H2O + 4 Cytochrome c3+  (cytosol)
   Genes: (NZ_CP004387_1_3044292_3045878 or NZ_CP004387_1_3335259_3333538 or NZ_CP004387_1_4096018_4098015 or NZ_CP004387_1_520899_519472) and NZ_CP004387_1_3046533_3047348

NADPH to cytochrome c oxidase via plastocyanin
1. Ferrocytochrome-c:oxygen oxidoreductase, EC 1.9.3.1
   4 H+ + O2 + 4 Cytochrome c2+ -> 2 H2O + 4 Cytochrome c3+  (cytosol)
   Genes: (NZ_CP004387_1_3044292_3045878 or NZ_CP004387_1_3335259_3333538 or NZ_CP004387_1_4096018_4098015 or NZ_CP004387_1_520899_519472) and NZ_CP004387_1_3046533_3047348
2. Ferredoxin:NADP+ oxidoreductase, EC 1.18.1.2, 1.6.7.1
   H+ + NADP + 2 Reducedferredoxin -> NADPH + 2 Oxidizedferredoxin  (cytosol)
   Genes: NZ_CP004387_1_1577405_1576653

dipyrromethane cofactor biosynthesis
1. porphobilinogen:(4-[2-carboxyethyl]-3-[carboxymethyl]pyrrol-2-yl)methyltransferase (hydrolysing), EC 2.5.1.61, 4.3.1.8
   H2O + 4 Porphobilinogen -> 4 NH3 + Hydroxymethylbilane  (cytosol)
   Genes: NZ_CP004387_1_457147_458067

PWY2B4Q-9
1. ATP phosphohydrolase (protein-secreting), EC 7.1.2.2, 3.6.3.14
   H2O + ATP -> Phosphate + H+ + ADP  (cytosol)
   Genes: NZ_CP004387_1_4090382_4088841 or NZ_CP004387_1_3966309_3965548

arsenate detoxification III (mycothiol)
1. ATP phosphohydrolase (protein-secreting), EC 7.1.2.2, 3.6.3.14
   H2O + ATP -> Phosphate + H+ + ADP  (cytosol)
   Genes: NZ_CP004387_1_4090382_4088841 or NZ_CP004387_1_3966309_3965548
2. ATP phosphohydrolase (ferric-ion-transporting), EC 3.6.3.30, 7.2.2.e
   H2O [cytosol] + ATP [cytosol] + fe3 [extracellular space] -> Phosphate [cytosol] + H+ [cytosol] + fe3 [cytosol] + ADP [cytosol]
   Genes: NZ_CP004387_1_1780762_1782543 or NZ_CP004387_1_204770_205702 or NZ_CP004387_1_205928_207430 or NZ_CP004387_1_2681739_2679949 or NZ_CP004387_1_2698005_2699357 or NZ_CP004387_1_3121485_3120445 or NZ_CP004387_1_391837_389435 or NZ_CP004387_1_779925_781001

oleandomycin activation/inactivation
1. ATP phosphohydrolase (protein-secreting), EC 7.1.2.2, 3.6.3.14
   H2O + ATP -> Phosphate + H+ + ADP  (cytosol)
   Genes: NZ_CP004387_1_4090382_4088841 or NZ_CP004387_1_3966309_3965548

arsenate detoxification II
1. ATP phosphohydrolase (protein-secreting), EC 7.1.2.2, 3.6.3.14
   H2O + ATP -> Phosphate + H+ + ADP  (cytosol)
   Genes: NZ_CP004387_1_4090382_4088841 or NZ_CP004387_1_3966309_3965548
2. ATP phosphohydrolase (ferric-ion-transporting), EC 3.6.3.30, 7.2.2.e
   H2O [cytosol] + ATP [cytosol] + fe3 [extracellular space] -> Phosphate [cytosol] + H+ [cytosol] + fe3 [cytosol] + ADP [cytosol]
   Genes: NZ_CP004387_1_1780762_1782543 or NZ_CP004387_1_204770_205702 or NZ_CP004387_1_205928_207430 or NZ_CP004387_1_2681739_2679949 or NZ_CP004387_1_2698005_2699357 or NZ_CP004387_1_3121485_3120445 or NZ_CP004387_1_391837_389435 or NZ_CP004387_1_779925_781001

roxarsone degradation I
1. ATP phosphohydrolase (protein-secreting), EC 7.1.2.2, 3.6.3.14
   H2O + ATP -> Phosphate + H+ + ADP  (cytosol)
   Genes: NZ_CP004387_1_4090382_4088841 or NZ_CP004387_1_3966309_3965548
2. ATP phosphohydrolase (ferric-ion-transporting), EC 3.6.3.30, 7.2.2.e
   H2O [cytosol] + ATP [cytosol] + fe3 [extracellular space] -> Phosphate [cytosol] + H+ [cytosol] + fe3 [cytosol] + ADP [cytosol]
   Genes: NZ_CP004387_1_1780762_1782543 or NZ_CP004387_1_204770_205702 or NZ_CP004387_1_205928_207430 or NZ_CP004387_1_2681739_2679949 or NZ_CP004387_1_2698005_2699357 or NZ_CP004387_1_3121485_3120445 or NZ_CP004387_1_391837_389435 or NZ_CP004387_1_779925_781001

PWY-8421
1. ATP phosphohydrolase (protein-secreting), EC 7.1.2.2, 3.6.3.14
   H2O + ATP -> Phosphate + H+ + ADP  (cytosol)
   Genes: NZ_CP004387_1_4090382_4088841 or NZ_CP004387_1_3966309_3965548

PWY-8422
1. ATP phosphohydrolase (protein-secreting), EC 7.1.2.2, 3.6.3.14
   H2O + ATP -> Phosphate + H+ + ADP  (cytosol)
   Genes: NZ_CP004387_1_4090382_4088841 or NZ_CP004387_1_3966309_3965548

PWY-8423
1. ATP phosphohydrolase (protein-secreting), EC 7.1.2.2, 3.6.3.14
   H2O + ATP -> Phosphate + H+ + ADP  (cytosol)
   Genes: NZ_CP004387_1_4090382_4088841 or NZ_CP004387_1_3966309_3965548

PI-ABC-TRANS
1. ATP phosphohydrolase (protein-secreting), EC 7.1.2.2, 3.6.3.14
   H2O + ATP -> Phosphate + H+ + ADP  (cytosol)
   Genes: NZ_CP004387_1_4090382_4088841 or NZ_CP004387_1_3966309_3965548
2. phosphate-transporting ATPase, EC 7.3.2.1, 3.6.3.27
   H2O [cytosol] + ATP [cytosol] + Phosphate [extracellular space] -> 2 Phosphate [cytosol] + H+ [cytosol] + ADP [cytosol]
   Genes: NZ_CP004387_1_178389_179399 or NZ_CP004387_1_3966309_3965548

NA-F0F1ATPSYN
1. ATP phosphohydrolase (protein-secreting), EC 7.1.2.2, 3.6.3.14
   H2O + ATP -> Phosphate + H+ + ADP  (cytosol)
   Genes: NZ_CP004387_1_4090382_4088841 or NZ_CP004387_1_3966309_3965548
2. Na+ F1FO ATP synthase, EC 7.2.2.1, 3.6.3.15
   Phosphate [cytosol] + H+ [cytosol] + ADP [cytosol] + 4 Na+ [extracellular space] -> H2O [cytosol] + ATP [cytosol] + 4 Na+ [cytosol]
   Genes: NZ_CP004387_1_4087900_4086542 and NZ_CP004387_1_4090382_4088841

iron reduction and absorption
1. Fe2+:NAD+ oxidoreductase, EC 1.16.1.7
   2 fe3 + NADH -> H+ + 2 Fe2+ + NAD  (cytosol)

L-glutamate biosynthesis IV
1. L-glutamate:NAD+ oxidoreductase (transaminating), EC 1.4.1.14
   NAD + 2 L-Glutamate <-> H+ + NADH + 2-Oxoglutarate + L-Glutamine  (cytosol)
   Genes: NZ_CP004387_1_357117_361508 and NZ_CP004387_1_361601_363004

L-glutamine degradation II
1. L-Glutamate:NADP+ oxidoreductase (transaminating), EC 1.4.1.13, 2.6.1.53
   H+ + 2-Oxoglutarate + L-Glutamine + NADPH -> 2 L-Glutamate + NADP  (cytosol)
   Genes: NZ_CP004387_1_357126_361532 and NZ_CP004387_1_361601_363004

cyanate degradation
1. carbonate hydro-lyase (carbon-dioxide-forming), EC 4.2.1.1
   H+ + H2CO3 <-> H2O + CO2  (cytosol)
   Genes: NZ_CP004387_1_247595_248206

CO2 fixation into oxaloacetate (anaplerotic)
1. carbonate hydro-lyase (carbon-dioxide-forming), EC 4.2.1.1
   H+ + H2CO3 <-> H2O + CO2  (cytosol)
   Genes: NZ_CP004387_1_247595_248206
2. phosphate:oxaloacetate carboxy-lyase (adding phosphate;phosphoenolpyruvate-forming), EC 4.1.1.31
   H2O + CO2 + Phosphoenolpyruvate -> Phosphate + H+ + Oxaloacetate  (cytosol)
   Genes: NZ_CP004387_1_1293260_1295914

carbon tetrachloride degradation II
1. Formate:NADP+ oxidoreductase, EC 1.17.1.10
   NADP + Formate -> CO2 + NADPH  (cytosol)

NAD biosynthesis III (from nicotinamide)
1. ATP:nicotinamide-nucleotide adenylyltransferase, EC 2.7.7.18
   ATP + Nicotinamide ribonucleotide <-> PPi + NAD  (cytosol)
2. ATP:nicotinamide-nucleotide adenylyltransferase, EC 2.7.7.18
   ATP + Nicotinate ribonucleotide <-> PPi + Deamido-NAD  (cytosol)

NAD salvage pathway IV (from nicotinamide riboside)
1. ATP:nicotinamide-nucleotide adenylyltransferase, EC 2.7.7.18
   ATP + Nicotinamide ribonucleotide <-> PPi + NAD  (cytosol)
2. ATP:nicotinamide-nucleotide adenylyltransferase, EC 2.7.7.18
   ATP + Nicotinate ribonucleotide <-> PPi + Deamido-NAD  (cytosol)

guadinomine B biosynthesis
1. Carbon-dioxide:ammonia ligase (ADP-forming,carbamate-phosphorylating), EC 6.3.4.16, 2.7.2.5
   H2O + CO2 + NH3 + 2 ATP -> Phosphate + 3 H+ + 2 ADP + Carbamoylphosphate  (cytosol)
   Genes: NZ_CP004387_1_3713722_3710510

flavin biosynthesis IV (mammalian)
1. ATP:riboflavin 5'-phosphotransferase, EC 2.7.1.26
   Riboflavin + ATP -> H+ + ADP + FMN  (cytosol)
2. ATP:FMN adenylyltransferase, EC 2.7.7.2
   ATP + FMN <-> PPi + FAD  (cytosol)

L-methionine degradation I (to L-homocysteine)
1. ATP:L-methionine S-adenosyltransferase, EC 2.5.1.6, 2.4.2.13
   H2O + ATP + L-Methionine -> PPi + Phosphate + H+ + S-Adenosyl-L-methionine  (cytosol)
   Genes: NZ_CP004387_1_159737_158616
2. ATP:L-selenomethione S-adenosyltransferase, EC 2.5.1.6, 2.4.2.13
   H2O + ATP + Selenomethionine -> PPi + Phosphate + H+ + Se-Adenosylselenomethionine  (cytosol)
   Genes: NZ_CP004387_1_159737_158616

2'-deoxymugineic acid phytosiderophore biosynthesis
1. ATP:L-methionine S-adenosyltransferase, EC 2.5.1.6, 2.4.2.13
   H2O + ATP + L-Methionine -> PPi + Phosphate + H+ + S-Adenosyl-L-methionine  (cytosol)
   Genes: NZ_CP004387_1_159737_158616
2. ATP:L-selenomethione S-adenosyltransferase, EC 2.5.1.6, 2.4.2.13
   H2O + ATP + Selenomethionine -> PPi + Phosphate + H+ + Se-Adenosylselenomethionine  (cytosol)
   Genes: NZ_CP004387_1_159737_158616

S-adenosyl-L-methionine biosynthesis
1. ATP:L-methionine S-adenosyltransferase, EC 2.5.1.6, 2.4.2.13
   H2O + ATP + L-Methionine -> PPi + Phosphate + H+ + S-Adenosyl-L-methionine  (cytosol)
   Genes: NZ_CP004387_1_159737_158616
2. ATP:L-selenomethione S-adenosyltransferase, EC 2.5.1.6, 2.4.2.13
   H2O + ATP + Selenomethionine -> PPi + Phosphate + H+ + Se-Adenosylselenomethionine  (cytosol)
   Genes: NZ_CP004387_1_159737_158616

spermine biosynthesis
1. S-adenosyl-L-methionine carboxy-lyase [(5-deoxy-5-adenosyl)(3-aminopropyl)methylsulfonium-forming], EC 4.1.1.50
   H+ + S-Adenosyl-L-methionine -> CO2 + S-Adenosylmethioninamine  (cytosol)
   Genes: NZ_CP004387_1_3174450_3173671
2. S-adenosylmethioninamine:spermidine 3-aminopropyltransferase, EC 2.5.1.16
   S-Adenosylmethioninamine + Spermidine <-> H+ + 5-Methylthioadenosine + Spermine  (cytosol)

aminopropylcadaverine biosynthesis
1. S-adenosyl-L-methionine carboxy-lyase [(5-deoxy-5-adenosyl)(3-aminopropyl)methylsulfonium-forming], EC 4.1.1.50
   H+ + S-Adenosyl-L-methionine -> CO2 + S-Adenosylmethioninamine  (cytosol)
   Genes: NZ_CP004387_1_3174450_3173671
2. L-lysine carboxy-lyase (cadaverine-forming), EC 4.1.1.18
   H+ + L-Lysine -> CO2 + Cadaverine  (cytosol)

spermidine biosynthesis III
1. S-adenosyl-L-methionine carboxy-lyase [(5-deoxy-5-adenosyl)(3-aminopropyl)methylsulfonium-forming], EC 4.1.1.50
   H+ + S-Adenosyl-L-methionine -> CO2 + S-Adenosylmethioninamine  (cytosol)
   Genes: NZ_CP004387_1_3174450_3173671
2. L-arginine carboxy-lyase (agmatine-forming), EC 4.1.1.19
   H+ + L-Arginine -> CO2 + Agmatine  (cytosol)
   Genes: NZ_CP004387_1_3788072_3786183

adenine and adenosine salvage II
1. AMP:diphosphate phospho-D-ribosyltransferase, EC 2.4.2.8
   PRPP + Adenine -> PPi + H+ + AMP  (cytosol)
2. GMP:diphosphate 5-phospho-alpha-D-ribosyltransferase, EC 2.4.2.8
   PRPP + Guanine -> PPi + H+ + GMP  (cytosol)

L-lactaldehyde degradation (aerobic)
1. Pyruvaldehyde:NAD+ oxidoreductase, EC 1.2.1.22
   H2O + NAD + 2-Oxopropanal -> 2 H+ + Pyruvate + NADH  (cytosol)
   Genes: NZ_CP004387_1_1556292_1557737 or NZ_CP004387_1_1605592_1607118 or NZ_CP004387_1_773321_771885
2. (S)-lactaldehyde:NAD+ oxidoreductase, EC 1.2.1.21
   H2O + NAD + L-Lactaldehyde -> 2 H+ + NADH + L-Lactate  (cytosol)
   Genes: NZ_CP004387_1_1556292_1557737 or NZ_CP004387_1_1605592_1607118 or NZ_CP004387_1_773321_771885

lactate biosynthesis (archaea)
1. Pyruvaldehyde:NAD+ oxidoreductase, EC 1.2.1.22
   H2O + NAD + 2-Oxopropanal -> 2 H+ + Pyruvate + NADH  (cytosol)
   Genes: NZ_CP004387_1_1556292_1557737 or NZ_CP004387_1_1605592_1607118 or NZ_CP004387_1_773321_771885
2. (S)-lactaldehyde:NAD+ oxidoreductase, EC 1.2.1.21
   H2O + NAD + L-Lactaldehyde -> 2 H+ + NADH + L-Lactate  (cytosol)
   Genes: NZ_CP004387_1_1556292_1557737 or NZ_CP004387_1_1605592_1607118 or NZ_CP004387_1_773321_771885

methylglyoxal degradation VII
1. Pyruvaldehyde:NAD+ oxidoreductase, EC 1.2.1.22
   H2O + NAD + 2-Oxopropanal -> 2 H+ + Pyruvate + NADH  (cytosol)
   Genes: NZ_CP004387_1_1556292_1557737 or NZ_CP004387_1_1605592_1607118 or NZ_CP004387_1_773321_771885
2. (R)-Lactaldehyde:NAD+ 2-oxidoreductase, EC 1.2.1.47
   H2O + NAD + D-Lactaldehyde -> 2 H+ + NADH + D-Lactate  (cytosol)
   Genes: NZ_CP004387_1_1313383_1312028 or NZ_CP004387_1_1556292_1557737 or NZ_CP004387_1_1605592_1607118 or NZ_CP004387_1_773321_771885

L-malate degradation II
1. (S)-malate:NAD+ oxidoreductase (decarboxylating), EC 1.1.1.38
   NAD + L-Malate -> CO2 + Pyruvate + NADH  (cytosol)
   Genes: NZ_CP004387_1_344456_345619
2. oxaloacetate carboxy-lyase (pyruvate-forming), EC 4.1.1.112, 4.1.1.3, 7.2.4.2
   H+ + Oxaloacetate -> CO2 + Pyruvate  (cytosol)
   Genes: (NZ_CP004387_1_1573283_1575043 and NZ_CP004387_1_1575057_1576295) or NZ_CP004387_1_344414_345616

D-malate degradation
1. (R)-Malate:NAD+ oxidoreductase (decarboxylating), EC 1.1.1.83
   NAD + D-Malate -> CO2 + Pyruvate + NADH  (cytosol)
   Genes: NZ_CP004387_1_771823_770810

gentisate degradation II
1. (R)-Malate:NAD+ oxidoreductase (decarboxylating), EC 1.1.1.83
   NAD + D-Malate -> CO2 + Pyruvate + NADH  (cytosol)
   Genes: NZ_CP004387_1_771823_770810
2. (R)-Malate hydro-lyase, EC 4.2.1.31
   D-Malate <-> H2O + Maleate  (cytosol)
   Genes: NZ_CP004387_1_1826729_1827367

L-threonine degradation I
1. L-serine ammonia-lyase, EC 4.3.1.19, 4.2.1.16
   L-Serine -> NH3 + Pyruvate  (cytosol)
2. L-threonine ammonia-lyase (2-oxobutanoate-forming), EC 4.3.1.19, 4.2.1.16
   L-Threonine -> NH3 + 2-Oxobutyrate  (cytosol)
   Genes: NZ_CP004387_1_192970_194520

2-aminoethylphosphonate degradation I
1. acetaldehyde:NAD+ oxidoreductase (CoA-acetylating), EC 1.2.1.10
   NAD + CoA + Acetaldehyde <-> H+ + NADH + Acetyl-CoA  (cytosol)
   Genes: NZ_CP004387_1_1558581_1559489 or NZ_CP004387_1_3024829_3025746
2. butanal:NAD+ oxidoreductase (CoA-acylating), EC 1.2.1.10
   NAD + CoA + Butanal <-> H+ + NADH + Butyryl-CoA  (cytosol)
   Genes: NZ_CP004387_1_1558581_1559489 or NZ_CP004387_1_3024829_3025746

L-threonine degradation IV
1. acetaldehyde:NAD+ oxidoreductase (CoA-acetylating), EC 1.2.1.10
   NAD + CoA + Acetaldehyde <-> H+ + NADH + Acetyl-CoA  (cytosol)
   Genes: NZ_CP004387_1_1558581_1559489 or NZ_CP004387_1_3024829_3025746
2. butanal:NAD+ oxidoreductase (CoA-acylating), EC 1.2.1.10
   NAD + CoA + Butanal <-> H+ + NADH + Butyryl-CoA  (cytosol)
   Genes: NZ_CP004387_1_1558581_1559489 or NZ_CP004387_1_3024829_3025746

triethylamine degradation
1. acetaldehyde:NAD+ oxidoreductase (CoA-acetylating), EC 1.2.1.10
   NAD + CoA + Acetaldehyde <-> H+ + NADH + Acetyl-CoA  (cytosol)
   Genes: NZ_CP004387_1_1558581_1559489 or NZ_CP004387_1_3024829_3025746
2. butanal:NAD+ oxidoreductase (CoA-acylating), EC 1.2.1.10
   NAD + CoA + Butanal <-> H+ + NADH + Butyryl-CoA  (cytosol)
   Genes: NZ_CP004387_1_1558581_1559489 or NZ_CP004387_1_3024829_3025746

2-deoxy-D-ribose degradation I
1. acetaldehyde:NAD+ oxidoreductase (CoA-acetylating), EC 1.2.1.10
   NAD + CoA + Acetaldehyde <-> H+ + NADH + Acetyl-CoA  (cytosol)
   Genes: NZ_CP004387_1_1558581_1559489 or NZ_CP004387_1_3024829_3025746
2. butanal:NAD+ oxidoreductase (CoA-acylating), EC 1.2.1.10
   NAD + CoA + Butanal <-> H+ + NADH + Butyryl-CoA  (cytosol)
   Genes: NZ_CP004387_1_1558581_1559489 or NZ_CP004387_1_3024829_3025746

sulfoacetaldehyde degradation IV
1. acetaldehyde:NAD+ oxidoreductase (CoA-acetylating), EC 1.2.1.10
   NAD + CoA + Acetaldehyde <-> H+ + NADH + Acetyl-CoA  (cytosol)
   Genes: NZ_CP004387_1_1558581_1559489 or NZ_CP004387_1_3024829_3025746
2. butanal:NAD+ oxidoreductase (CoA-acylating), EC 1.2.1.10
   NAD + CoA + Butanal <-> H+ + NADH + Butyryl-CoA  (cytosol)
   Genes: NZ_CP004387_1_1558581_1559489 or NZ_CP004387_1_3024829_3025746

methanogenesis from acetate
1. acetyl-CoA:phosphate acetyltransferase, EC 2.3.1.8
   Phosphate + Acetyl-CoA <-> CoA + Acetylphosphate  (cytosol)
2. ATP:acetate phosphotransferase, EC 2.7.2.15, 2.7.2.1
   ATP + Acetate <-> ADP + Acetylphosphate  (cytosol)
   Genes: NZ_CP004387_1_867508_866345

acetate and ATP formation from acetyl-CoA I
1. acetyl-CoA:phosphate acetyltransferase, EC 2.3.1.8
   Phosphate + Acetyl-CoA <-> CoA + Acetylphosphate  (cytosol)
2. ATP:acetate phosphotransferase, EC 2.7.2.15, 2.7.2.1
   ATP + Acetate <-> ADP + Acetylphosphate  (cytosol)
   Genes: NZ_CP004387_1_867508_866345

sulfoacetaldehyde degradation I
1. acetyl-CoA:phosphate acetyltransferase, EC 2.3.1.8
   Phosphate + Acetyl-CoA <-> CoA + Acetylphosphate  (cytosol)
2. acetyl-phosphate:sulfite S-acetyltransferase (acyl-phosphate hydrolysing, 2-oxoethyl-forming), EC 2.3.3.15, 4.4.1.12
   Phosphate + Sulfoacetaldehyde -> Acetylphosphate + Sulfite  (cytosol)
   Genes: NZ_CP004387_1_705467_707161

pyruvate fermentation to acetate II
1. acetyl-CoA:phosphate acetyltransferase, EC 2.3.1.8
   Phosphate + Acetyl-CoA <-> CoA + Acetylphosphate  (cytosol)
2. ATP:acetate phosphotransferase, EC 2.7.2.15, 2.7.2.1
   ATP + Acetate <-> ADP + Acetylphosphate  (cytosol)
   Genes: NZ_CP004387_1_867508_866345

sulfolactate degradation II
1. acetyl-CoA:phosphate acetyltransferase, EC 2.3.1.8
   Phosphate + Acetyl-CoA <-> CoA + Acetylphosphate  (cytosol)
2. acetyl-phosphate:sulfite S-acetyltransferase (acyl-phosphate hydrolysing, 2-oxoethyl-forming), EC 2.3.3.15, 4.4.1.12
   Phosphate + Sulfoacetaldehyde -> Acetylphosphate + Sulfite  (cytosol)
   Genes: NZ_CP004387_1_705467_707161

ketolysis
1. Acetyl-CoA:acetyl-CoA C-acetyltransferase, EC 2.3.1.16, 2.3.1.9
   2 Acetyl-CoA <-> CoA + Acetoacetyl-CoA  (cytosol)
   Genes: NZ_CP004387_1_1227813_1226635 or NZ_CP004387_1_124381_123227 or NZ_CP004387_1_2464386_2463169 or NZ_CP004387_1_2850928_2852100 or NZ_CP004387_1_2972515_2971325
2. butanoyl-CoA:acetyl-CoA C-butanoyltransferase, EC 2.3.1.16
   Acetyl-CoA + Butyryl-CoA <-> CoA + 3-Oxohexanoyl-CoA  (cytosol)

L-glutamate degradation I
1. L-Glutamate:NAD+ oxidoreductase (deaminating), EC 1.4.1.3
   H2O + NAD + L-Glutamate <-> H+ + NH3 + NADH + 2-Oxoglutarate  (cytosol)
   Genes: NZ_CP004387_1_4135373_4134042

L-glutamate biosynthesis II
1. L-Glutamate:NAD+ oxidoreductase (deaminating), EC 1.4.1.3
   H2O + NAD + L-Glutamate <-> H+ + NH3 + NADH + 2-Oxoglutarate  (cytosol)
   Genes: NZ_CP004387_1_4135373_4134042
2. L-Glutamate:NADP+ oxidoreductase (deaminating), EC 1.4.1.4
   H2O + L-Glutamate + NADP <-> H+ + NH3 + 2-Oxoglutarate + NADPH  (cytosol)
   Genes: NZ_CP004387_1_357126_361532 and NZ_CP004387_1_361601_363004

L-glutamate degradation X
1. L-Glutamate:NAD+ oxidoreductase (deaminating), EC 1.4.1.3
   H2O + NAD + L-Glutamate <-> H+ + NH3 + NADH + 2-Oxoglutarate  (cytosol)
   Genes: NZ_CP004387_1_4135373_4134042
2. L-Glutamate:NADP+ oxidoreductase (deaminating), EC 1.4.1.4
   H2O + L-Glutamate + NADP <-> H+ + NH3 + 2-Oxoglutarate + NADPH  (cytosol)
   Genes: NZ_CP004387_1_357126_361532 and NZ_CP004387_1_361601_363004

ethene biosynthesis IV (engineered)
1. L-Glutamate:NAD+ oxidoreductase (deaminating), EC 1.4.1.3
   H2O + NAD + L-Glutamate <-> H+ + NH3 + NADH + 2-Oxoglutarate  (cytosol)
   Genes: NZ_CP004387_1_4135373_4134042

L-glutamate biosynthesis III
1. L-Glutamate:NADP+ oxidoreductase (deaminating), EC 1.4.1.4
   H2O + L-Glutamate + NADP <-> H+ + NH3 + 2-Oxoglutarate + NADPH  (cytosol)
   Genes: NZ_CP004387_1_357126_361532 and NZ_CP004387_1_361601_363004

L-glutamine degradation I
1. L-Glutamine amidohydrolase, EC 3.5.1.38, 3.5.1.2
   H2O + L-Glutamine -> NH3 + L-Glutamate  (cytosol)
2. D-Glutamine amidohydrolase, EC 3.5.1.38, 3.5.1.2
   H2O + D-Glutamine -> NH3 + D-Glutamate  (cytosol)

L-glutamate biosynthesis I
1. L-Glutamine amidohydrolase, EC 3.5.1.38, 3.5.1.2
   H2O + L-Glutamine -> NH3 + L-Glutamate  (cytosol)
2. D-Glutamine amidohydrolase, EC 3.5.1.38, 3.5.1.2
   H2O + D-Glutamine -> NH3 + D-Glutamate  (cytosol)

L-alanine degradation III
1. L-Alanine:2-oxoglutarate aminotransferase, EC 2.6.1.2
   2-Oxoglutarate + L-Alanine <-> Pyruvate + L-Glutamate  (cytosol)
   Genes: NZ_CP004387_1_1675642_1674452

L-alanine biosynthesis II
1. L-Alanine:2-oxoglutarate aminotransferase, EC 2.6.1.2
   2-Oxoglutarate + L-Alanine <-> Pyruvate + L-Glutamate  (cytosol)
   Genes: NZ_CP004387_1_1675642_1674452

trans-4-hydroxy-L-proline degradation II
1. 2,5-dioxopentanoate:NADP+ 5-oxidoreductase, EC 1.2.1.3, 1.1.1.70
   H2O + NADP + 2,5-Dioxopentanoate <-> 2 H+ + 2-Oxoglutarate + NADPH  (cytosol)
   Genes: NZ_CP004387_1_122227_120842 or NZ_CP004387_1_1313440_1312046 or NZ_CP004387_1_1556292_1557737 or NZ_CP004387_1_1605592_1607118 or NZ_CP004387_1_2084304_2082997 or NZ_CP004387_1_2840648_2839215 or NZ_CP004387_1_773321_771885

L-arabinose degradation III
1. 2,5-dioxopentanoate:NADP+ 5-oxidoreductase, EC 1.2.1.3, 1.1.1.70
   H2O + NADP + 2,5-Dioxopentanoate <-> 2 H+ + 2-Oxoglutarate + NADPH  (cytosol)
   Genes: NZ_CP004387_1_122227_120842 or NZ_CP004387_1_1313440_1312046 or NZ_CP004387_1_1556292_1557737 or NZ_CP004387_1_1605592_1607118 or NZ_CP004387_1_2084304_2082997 or NZ_CP004387_1_2840648_2839215 or NZ_CP004387_1_773321_771885
2. L-Arabinonate hydro-lyase, EC 4.2.1.25
   L-Arabinonate -> H2O + 2-Dehydro-3-deoxy-L-pentonate  (cytosol)
   Genes: NZ_CP004387_1_466888_465050

D-arabinose degradation III
1. 2,5-dioxopentanoate:NADP+ 5-oxidoreductase, EC 1.2.1.3, 1.1.1.70
   H2O + NADP + 2,5-Dioxopentanoate <-> 2 H+ + 2-Oxoglutarate + NADPH  (cytosol)
   Genes: NZ_CP004387_1_122227_120842 or NZ_CP004387_1_1313440_1312046 or NZ_CP004387_1_1556292_1557737 or NZ_CP004387_1_1605592_1607118 or NZ_CP004387_1_2084304_2082997 or NZ_CP004387_1_2840648_2839215 or NZ_CP004387_1_773321_771885

D-galacturonate degradation II
1. 2,5-dioxopentanoate:NADP+ 5-oxidoreductase, EC 1.2.1.3, 1.1.1.70
   H2O + NADP + 2,5-Dioxopentanoate <-> 2 H+ + 2-Oxoglutarate + NADPH  (cytosol)
   Genes: NZ_CP004387_1_122227_120842 or NZ_CP004387_1_1313440_1312046 or NZ_CP004387_1_1556292_1557737 or NZ_CP004387_1_1605592_1607118 or NZ_CP004387_1_2084304_2082997 or NZ_CP004387_1_2840648_2839215 or NZ_CP004387_1_773321_771885

D-galactarate degradation II
1. 2,5-dioxopentanoate:NADP+ 5-oxidoreductase, EC 1.2.1.3, 1.1.1.70
   H2O + NADP + 2,5-Dioxopentanoate <-> 2 H+ + 2-Oxoglutarate + NADPH  (cytosol)
   Genes: NZ_CP004387_1_122227_120842 or NZ_CP004387_1_1313440_1312046 or NZ_CP004387_1_1556292_1557737 or NZ_CP004387_1_1605592_1607118 or NZ_CP004387_1_2084304_2082997 or NZ_CP004387_1_2840648_2839215 or NZ_CP004387_1_773321_771885

D-glucarate degradation II
1. 2,5-dioxopentanoate:NADP+ 5-oxidoreductase, EC 1.2.1.3, 1.1.1.70
   H2O + NADP + 2,5-Dioxopentanoate <-> 2 H+ + 2-Oxoglutarate + NADPH  (cytosol)
   Genes: NZ_CP004387_1_122227_120842 or NZ_CP004387_1_1313440_1312046 or NZ_CP004387_1_1556292_1557737 or NZ_CP004387_1_1605592_1607118 or NZ_CP004387_1_2084304_2082997 or NZ_CP004387_1_2840648_2839215 or NZ_CP004387_1_773321_771885

D-glucuronate degradation II
1. 2,5-dioxopentanoate:NADP+ 5-oxidoreductase, EC 1.2.1.3, 1.1.1.70
   H2O + NADP + 2,5-Dioxopentanoate <-> 2 H+ + 2-Oxoglutarate + NADPH  (cytosol)
   Genes: NZ_CP004387_1_122227_120842 or NZ_CP004387_1_1313440_1312046 or NZ_CP004387_1_1556292_1557737 or NZ_CP004387_1_1605592_1607118 or NZ_CP004387_1_2084304_2082997 or NZ_CP004387_1_2840648_2839215 or NZ_CP004387_1_773321_771885

D-xylose degradation III
1. 2,5-dioxopentanoate:NADP+ 5-oxidoreductase, EC 1.2.1.3, 1.1.1.70
   H2O + NADP + 2,5-Dioxopentanoate <-> 2 H+ + 2-Oxoglutarate + NADPH  (cytosol)
   Genes: NZ_CP004387_1_122227_120842 or NZ_CP004387_1_1313440_1312046 or NZ_CP004387_1_1556292_1557737 or NZ_CP004387_1_1605592_1607118 or NZ_CP004387_1_2084304_2082997 or NZ_CP004387_1_2840648_2839215 or NZ_CP004387_1_773321_771885

L-lyxonate degradation
1. 2,5-dioxopentanoate:NADP+ 5-oxidoreductase, EC 1.2.1.3, 1.1.1.70
   H2O + NADP + 2,5-Dioxopentanoate <-> 2 H+ + 2-Oxoglutarate + NADPH  (cytosol)
   Genes: NZ_CP004387_1_122227_120842 or NZ_CP004387_1_1313440_1312046 or NZ_CP004387_1_1556292_1557737 or NZ_CP004387_1_1605592_1607118 or NZ_CP004387_1_2084304_2082997 or NZ_CP004387_1_2840648_2839215 or NZ_CP004387_1_773321_771885

D-xylose degradation V
1. 2,5-dioxopentanoate:NADP+ 5-oxidoreductase, EC 1.2.1.3, 1.1.1.70
   H2O + NADP + 2,5-Dioxopentanoate <-> 2 H+ + 2-Oxoglutarate + NADPH  (cytosol)
   Genes: NZ_CP004387_1_122227_120842 or NZ_CP004387_1_1313440_1312046 or NZ_CP004387_1_1556292_1557737 or NZ_CP004387_1_1605592_1607118 or NZ_CP004387_1_2084304_2082997 or NZ_CP004387_1_2840648_2839215 or NZ_CP004387_1_773321_771885

oxalate degradation IV
1. oxalate:oxygen oxidoreductase, EC 1.2.3.4
   2 H+ + O2 + Oxalate -> 2 CO2 + H2O2  (cytosol)
   Genes: NZ_CP004387_1_4087900_4086542

UDP-alpha-D-glucuronate biosynthesis (from UDP-glucose)
1. UDP-glucose:NAD+ 6-oxidoreductase, EC 1.1.1.22
   H2O + 2 NAD + UDP-glucose <-> 3 H+ + 2 NADH + UDPglucuronate  (cytosol)
   Genes: NZ_CP004387_1_2323632_2322364

teichuronic acid biosynthesis (B. subtilis 168)
1. UDP-glucose:NAD+ 6-oxidoreductase, EC 1.1.1.22
   H2O + 2 NAD + UDP-glucose <-> 3 H+ + 2 NADH + UDPglucuronate  (cytosol)
   Genes: NZ_CP004387_1_2323632_2322364
2. UDP-N-acetyl-D-glucosamine 4-epimerase, EC 5.1.3.2
   UDP-N-acetylglucosamine <-> UDP-N-acetyl-D-galactosamine  (cytosol)
   Genes: NZ_CP004387_1_2345782_2344787

UDP-beta-L-rhamnose biosynthesis
1. UDP-glucose 4,6-hydro-lyase (UDP-4-dehydro-6-deoxy-D-glucose-forming), EC 4.2.1.76
   UDP-glucose -> H2O + UDP-4-oxo-6-deoxy-D-glucose  (cytosol)
   Genes: NZ_CP004387_1_2345782_2344787

glycine degradation (Stickland reaction)
1. ATP:acetate phosphotransferase, EC 2.7.2.15, 2.7.2.1
   ATP + Acetate <-> ADP + Acetylphosphate  (cytosol)
   Genes: NZ_CP004387_1_867508_866345

citrate degradation
1. (3S)-citryl-CoA oxaloacetate-lyase (acetyl-CoA-forming), EC 4.1.3.34
   (3S)-Citryl-CoA <-> H+ + Acetyl-CoA + Oxaloacetate  (cytosol)
2. 1-hydroxyphenazine synthase, EC 1.3.8.13
   H+ + O2 + NADH + phenazine-1-carboxylic acid <-> H2O + CO2 + NAD + 1-hydroxyphenazine  (cytosol)

glycine biosynthesis III
1. L-Alanine:glyoxylate aminotransferase, EC 2.6.1.44
   Glyoxalate + L-Alanine -> Pyruvate + Glycine  (cytosol)
   Genes: NZ_CP004387_1_2211486_2210374 or NZ_CP004387_1_770591_769383

L-alanine degradation IV
1. L-Alanine:NAD+ oxidoreductase (deaminating), EC 1.4.1.1
   H2O + NAD + L-Alanine -> H+ + NH3 + Pyruvate + NADH  (cytosol)

L-alanine degradation I
1. alanine racemase, EC 5.1.1.10, 5.1.1.1
   L-Alanine <-> D-Alanine  (cytosol)
   Genes: NZ_CP004387_1_3515950_3514946

ansatrienin biosynthesis
1. alanine racemase, EC 5.1.1.10, 5.1.1.1
   L-Alanine <-> D-Alanine  (cytosol)
   Genes: NZ_CP004387_1_3515950_3514946

PWY-8072
1. alanine racemase, EC 5.1.1.10, 5.1.1.1
   L-Alanine <-> D-Alanine  (cytosol)
   Genes: NZ_CP004387_1_3515950_3514946

UDP-N-acetyl-D-galactosamine biosynthesis I
1. UDP-N-acetyl-D-glucosamine 4-epimerase, EC 5.1.3.2
   UDP-N-acetylglucosamine <-> UDP-N-acetyl-D-galactosamine  (cytosol)
   Genes: NZ_CP004387_1_2345782_2344787

UDP-2,3-diacetamido-2,3-dideoxy-alpha-D-mannuronate biosynthesis
1. UDP-N-acetyl-D-glucosamine:NAD+ 6-oxidoreductase, EC 1.1.1.136
   H2O + 2 NAD + UDP-N-acetylglucosamine <-> 3 H+ + 2 NADH + UDP-N-acetyl-D-glucosaminouronate  (cytosol)
   Genes: NZ_CP004387_1_2353933_2352845

UDP-N-acetyl-alpha-D-galactosaminuronate biosynthesis
1. UDP-N-acetyl-D-glucosamine:NAD+ 6-oxidoreductase, EC 1.1.1.136
   H2O + 2 NAD + UDP-N-acetylglucosamine <-> 3 H+ + 2 NADH + UDP-N-acetyl-D-glucosaminouronate  (cytosol)
   Genes: NZ_CP004387_1_2353933_2352845

6-hydroxymethyl-dihydropterin diphosphate biosynthesis III (Chlamydia)
1. GTP 7,8-8,9-dihydrolase (diphosphate-forming), EC 3.5.4.25
   3 H2O + GTP -> PPi + 3 H+ + Formate + 2,5-Diamino-6-(5'-phosphoribosylamino)-4-pyrimidineone  (cytosol)
   Genes: NZ_CP004387_1_3504761_3503655
2. 2-amino-4-hydroxy-6-(D-erythro-1,2,3-trihydroxypropyl)-7,8-dihydropteridine glycolaldehyde-lyase, EC 4.1.2.25
   Dihydroneopterin -> Glycolaldehyde + 6-hydroxymethyl dihydropterin  (cytosol)

aerobactin biosynthesis
1. L-lysine,NADPH:oxygen oxidoreductase (6-hydroxylating), EC 1.14.13.59, 1.13.12.10
   O2 + NADPH + L-Lysine -> H2O + NADP + N6-Hydroxy-L-lysine  (cytosol)

PWY0-1601
1. L-lysine carboxy-lyase (cadaverine-forming), EC 4.1.1.18
   H+ + L-Lysine -> CO2 + Cadaverine  (cytosol)

lupanine biosynthesis
1. L-lysine carboxy-lyase (cadaverine-forming), EC 4.1.1.18
   H+ + L-Lysine -> CO2 + Cadaverine  (cytosol)

desferrioxamine E biosynthesis
1. L-lysine carboxy-lyase (cadaverine-forming), EC 4.1.1.18
   H+ + L-Lysine -> CO2 + Cadaverine  (cytosol)

desferrioxamine B biosynthesis
1. L-lysine carboxy-lyase (cadaverine-forming), EC 4.1.1.18
   H+ + L-Lysine -> CO2 + Cadaverine  (cytosol)

bisucaberin biosynthesis
1. L-lysine carboxy-lyase (cadaverine-forming), EC 4.1.1.18
   H+ + L-Lysine -> CO2 + Cadaverine  (cytosol)

glycolate and glyoxylate degradation II
1. acetyl-CoA:glyoxylate C-acetyltransferase (thioester-hydrolysing, carboxymethyl-forming), EC 2.3.3.9, 4.1.3.2
   H2O + Glyoxalate + Acetyl-CoA -> H+ + CoA + L-Malate  (cytosol)
   Genes: NZ_CP004387_1_1977251_1979410

D-xylose degradation IV
1. acetyl-CoA:glyoxylate C-acetyltransferase (thioester-hydrolysing, carboxymethyl-forming), EC 2.3.3.9, 4.1.3.2
   H2O + Glyoxalate + Acetyl-CoA -> H+ + CoA + L-Malate  (cytosol)
   Genes: NZ_CP004387_1_1977251_1979410

L-arabinose degradation IV
1. acetyl-CoA:glyoxylate C-acetyltransferase (thioester-hydrolysing, carboxymethyl-forming), EC 2.3.3.9, 4.1.3.2
   H2O + Glyoxalate + Acetyl-CoA -> H+ + CoA + L-Malate  (cytosol)
   Genes: NZ_CP004387_1_1977251_1979410
2. L-Arabinonate hydro-lyase, EC 4.2.1.25
   L-Arabinonate -> H2O + 2-Dehydro-3-deoxy-L-pentonate  (cytosol)
   Genes: NZ_CP004387_1_466888_465050

3-dehydroquinate biosynthesis II (archaea)
1. ATP:L-aspartate 4-phosphotransferase, EC 2.7.2.4
   ATP + L-Aspartate <-> ADP + 4-Phospho-L-aspartate  (cytosol)
   Genes: NZ_CP004387_1_2537036_2535843
2. L-Aspartate-4-semialdehyde:NADP+ oxidoreductase (phosphorylating), EC 1.2.1.11
   Phosphate + NADP + L-Aspartate4-semialdehyde <-> H+ + NADPH + 4-Phospho-L-aspartate  (cytosol)
   Genes: NZ_CP004387_1_1828612_1829712

spermidine biosynthesis II
1. ATP:L-aspartate 4-phosphotransferase, EC 2.7.2.4
   ATP + L-Aspartate <-> ADP + 4-Phospho-L-aspartate  (cytosol)
   Genes: NZ_CP004387_1_2537036_2535843
2. L-Aspartate-4-semialdehyde:NADP+ oxidoreductase (phosphorylating), EC 1.2.1.11
   Phosphate + NADP + L-Aspartate4-semialdehyde <-> H+ + NADPH + 4-Phospho-L-aspartate  (cytosol)
   Genes: NZ_CP004387_1_1828612_1829712

grixazone biosynthesis
1. ATP:L-aspartate 4-phosphotransferase, EC 2.7.2.4
   ATP + L-Aspartate <-> ADP + 4-Phospho-L-aspartate  (cytosol)
   Genes: NZ_CP004387_1_2537036_2535843
2. L-Aspartate-4-semialdehyde:NADP+ oxidoreductase (phosphorylating), EC 1.2.1.11
   Phosphate + NADP + L-Aspartate4-semialdehyde <-> H+ + NADPH + 4-Phospho-L-aspartate  (cytosol)
   Genes: NZ_CP004387_1_1828612_1829712

L-methionine biosynthesis IV
1. ATP:L-aspartate 4-phosphotransferase, EC 2.7.2.4
   ATP + L-Aspartate <-> ADP + 4-Phospho-L-aspartate  (cytosol)
   Genes: NZ_CP004387_1_2537036_2535843
2. L-Aspartate-4-semialdehyde:NADP+ oxidoreductase (phosphorylating), EC 1.2.1.11
   Phosphate + NADP + L-Aspartate4-semialdehyde <-> H+ + NADPH + 4-Phospho-L-aspartate  (cytosol)
   Genes: NZ_CP004387_1_1828612_1829712

cremeomycin biosynthesis
1. ATP:L-aspartate 4-phosphotransferase, EC 2.7.2.4
   ATP + L-Aspartate <-> ADP + 4-Phospho-L-aspartate  (cytosol)
   Genes: NZ_CP004387_1_2537036_2535843
2. L-Aspartate-4-semialdehyde:NADP+ oxidoreductase (phosphorylating), EC 1.2.1.11
   Phosphate + NADP + L-Aspartate4-semialdehyde <-> H+ + NADPH + 4-Phospho-L-aspartate  (cytosol)
   Genes: NZ_CP004387_1_1828612_1829712

PWY-6559-2
1. ATP:L-aspartate 4-phosphotransferase, EC 2.7.2.4
   ATP + L-Aspartate <-> ADP + 4-Phospho-L-aspartate  (cytosol)
   Genes: NZ_CP004387_1_2537036_2535843
2. L-Aspartate-4-semialdehyde:NADP+ oxidoreductase (phosphorylating), EC 1.2.1.11
   Phosphate + NADP + L-Aspartate4-semialdehyde <-> H+ + NADPH + 4-Phospho-L-aspartate  (cytosol)
   Genes: NZ_CP004387_1_1828612_1829712